Benzoate degradation in Sinorhizobium medicae (strain WSM419)
Subsystem of Path2Models BMID000000141224, a genome-scale metabolic model of Sinorhizobium medicae (strain WSM419). It holds 14 reactions and 58 genes.
The model assigns no subsystems; reactions are grouped by the KEGG pathway of their KEGG reaction, so a group may be only a fragment of its pathway. Arrows are two-way because the pipeline did not curate directions.

- H2O + crotonoyl-CoA(4-) <=> (S)-3-hydroxybutanoyl-CoA(4-) in the intracellular. (S)-3-Hydroxybutanoyl-CoA hydro-lyase (EC 4.2.1.-, 4.2.1.116, 4.2.1.17, 4.2.1.55), encoded by Smed_0144 or Smed_3574 or Smed_4242 or MetaCyc_GJAL_5147_MONOMER or MetaCyc_GJAL_5807_MONOMER or MetaCyc_GJAL_4213_MONOMER or MetaCyc_GJAL_875_MONOMER or MetaCyc_GJAL_3224_MONOMER.
- H(+) + acetoacetyl-CoA(4-) + NADPH <=> (S)-3-hydroxybutanoyl-CoA(4-) + NADP(+) in the intracellular. (S)-3-Hydroxybutanoyl-CoA:NADP+ oxidoreductase (EC 1.1.1.157, 1.1.1.35), encoded by Smed_2534 or Smed_0144.
- H2O + 3,4-dihydroxybenzoate + NADP(+) <=> H(+) + 4-hydroxybenzoate + dioxygen + NADPH in the intracellular. 4-hydroxybenzoate,NADPH:oxygen oxidoreductase (3-hydroxylating) (EC 1.14.13.2, 1.14.13.33), encoded by Smed_4202 or MetaCyc_GJAL_4263_MONOMER.
- H2O + 3,4-dihydroxybenzoate + NAD(+) <=> H(+) + NADH(2-) + 4-hydroxybenzoate + dioxygen in the intracellular. 4-hydroxybenzoate,NADH:oxygen oxidoreductase (3-hydroxylating) (EC 1.14.13.33), encoded by Smed_4202.
- H(+) + NADH(2-) + benzene + dioxygen <=> cis-1,2-dihydrobenzene-1,2-diol + NAD(+) in the intracellular. benzene,NADH:oxygene 1,2-oxidoreductase (EC 1.14.12.3), encoded by Smed_0407 or Smed_0908 or Smed_0909 or Smed_5005 or Smed_5006.
- H(+) + NADH(2-) + acetyl-CoA(4-) <=> CoA + acetaldehyde + NAD(+) in the intracellular. acetaldehyde:NAD+ oxidoreductase (CoA-acetylating) (EC 1.2.1.10), encoded by MetaCyc_GJAL_5302_MONOMER or MetaCyc_GJAL_5321_MONOMER or MetaCyc_GJAL_5609_MONOMER or MetaCyc_GJAL_5664_MONOMER or MetaCyc_GJAL_5782_MONOMER or MetaCyc_GJAL_6202_MONOMER or MetaCyc_GJAL_6312_MONOMER or MetaCyc_GJAL_3764_MONOMER or MetaCyc_GJAL_3800_MONOMER or MetaCyc_GJAL_3930_MONOMER or MetaCyc_GJAL_4213_MONOMER or MetaCyc_GJAL_4539_MONOMER or MetaCyc_GJAL_4694_MONOMER or MetaCyc_GJAL_4938_MONOMER or MetaCyc_GJAL_2162_MONOMER or MetaCyc_GJAL_2294_MONOMER or MetaCyc_GJAL_2448_MONOMER or MetaCyc_GJAL_2480_MONOMER or MetaCyc_GJAL_3211_MONOMER or MetaCyc_GJAL_3223_MONOMER.
- 2 H(+) + 3-carboxy-cis,cis-muconate(3-) <=> 3,4-dihydroxybenzoate + dioxygen in the intracellular. Protocatechuate:oxygen 3,4-oxidoreductase (decyclizing) (EC 1.13.11.3), encoded by Smed_4208 or Smed_4209 or MetaCyc_GJAL_4269_MONOMER or MetaCyc_GJAL_4270_MONOMER.
- CoA + acetoacetyl-CoA(4-) <=> 2 acetyl-CoA(4-) in the intracellular. Acetyl-CoA:acetyl-CoA C-acetyltransferase (EC 2.3.1.16, 2.3.1.9), encoded by Smed_0145 or Smed_0499 or Smed_1439 or Smed_3117 or Smed_5094 or Smed_5096.
- CoA + 3-oxopimeloyl-CoA(5-) <=> acetyl-CoA(4-) + glutaryl-CoA(5-) in the intracellular. R05586 (EC 2.3.1.-), encoded by Smed_4229.
- H(+) + 3-carboxy-cis,cis-muconate(3-) <=> 2-(carboxylatomethyl)-5-oxo-2,5-dihydro-2-furoate(2-) in the intracellular. 2-Carboxy-2,5-dihydro-5-oxofuran-2-acetate lyase (decyclizing) (EC 5.5.1.2), encoded by Smed_4210 or MetaCyc_GJAL_4271_MONOMER.
- H(+) + 2-(carboxylatomethyl)-5-oxo-2,5-dihydro-2-furoate(2-) <=> CO(2) + 5-oxo-4,5-dihydro-2-furylacetate in the intracellular. 4-Carboxymuconolactone carboxy-lyase (EC 4.1.1.44), encoded by Smed_0843 or Smed_4207 or Smed_4453 or MetaCyc_GJAL_4268_MONOMER.
- H2O + 5-oxo-4,5-dihydro-2-furylacetate <=> H(+) + 3-oxoadipate in the intracellular. 4-carboxymethylbut-3-en-4-olide enol-lactonohydrolase (EC 3.1.1.24), encoded by Smed_4206 or MetaCyc_GJAL_4267_MONOMER.
- 3-oxoadipate + succinyl-CoA(5-) <=> 3-oxoadipyl-CoA(5-) + succinate(2-) in the intracellular. Succinyl-CoA:3-oxoadipate CoA-transferase (EC 2.8.3.6), encoded by Smed_5092 or Smed_5093.
- (3E)-2-oxohex-3-enedioate <=> (3E)-2-oxohex-3-enedioate in the intracellular. R03966 (EC 5.3.2.-, 5.3.2.6), encoded by Smed_1769 or Smed_3914.

Genes: Smed_0144, Smed_3574, Smed_4242, MetaCyc_GJAL_5147_MONOMER, MetaCyc_GJAL_5807_MONOMER, MetaCyc_GJAL_4213_MONOMER, MetaCyc_GJAL_875_MONOMER, MetaCyc_GJAL_3224_MONOMER, Smed_0145, Smed_0499, Smed_1439, Smed_3117, Smed_5094, Smed_5096, Smed_0407, Smed_0908, Smed_0909, Smed_5005, Smed_5006, Smed_4202, MetaCyc_GJAL_4263_MONOMER, Smed_4208, Smed_4209, MetaCyc_GJAL_4269_MONOMER, MetaCyc_GJAL_4270_MONOMER, Smed_4210, MetaCyc_GJAL_4271_MONOMER, Smed_0843, Smed_4207, Smed_4453, MetaCyc_GJAL_4268_MONOMER, Smed_4229, Smed_2534, Smed_4206, MetaCyc_GJAL_4267_MONOMER, Smed_5092, Smed_5093, Smed_1769, Smed_3914, MetaCyc_GJAL_5302_MONOMER, MetaCyc_GJAL_5321_MONOMER, MetaCyc_GJAL_5609_MONOMER, MetaCyc_GJAL_5664_MONOMER, MetaCyc_GJAL_5782_MONOMER, MetaCyc_GJAL_6202_MONOMER, MetaCyc_GJAL_6312_MONOMER, MetaCyc_GJAL_3764_MONOMER, MetaCyc_GJAL_3800_MONOMER, MetaCyc_GJAL_3930_MONOMER, MetaCyc_GJAL_4539_MONOMER, MetaCyc_GJAL_4694_MONOMER, MetaCyc_GJAL_4938_MONOMER, MetaCyc_GJAL_2162_MONOMER, MetaCyc_GJAL_2294_MONOMER, MetaCyc_GJAL_2448_MONOMER, MetaCyc_GJAL_2480_MONOMER, MetaCyc_GJAL_3211_MONOMER, MetaCyc_GJAL_3223_MONOMER